Pathway: Fatty acid biosynthesis - Clostridium perfringens SM101
KEGG pathway cpr00061
Organism: Clostridium perfringens SM101 (Prokaryotes > Bacteria > Clostridia > Clostridium)
The steps and any description are KEGG's general ones. This genome's genes are matched to them by orthology.
Class: Metabolism > Lipid metabolism

## Fatty acid biosynthesis, elongation (module M00083, complete in this genome)
(1) Acetyl-[acyl-carrier protein] + Malonyl-[acyl-carrier protein] => Acetoacetyl-[acp]. Acetyl-[acyl-carrier protein] + Malonyl-[acyl-carrier protein] <=> Acetoacetyl-[acp] + CO2 + Acyl-carrier protein (R04355, EC 2.3.1.179). Catalysed by 3-oxoacyl-[acyl-carrier-protein] synthase II: fabF (CPR_1139).
(2) Acetoacetyl-[acp] <=> (3R)-3-Hydroxybutanoyl-[acyl-carrier protein]. (3R)-3-Hydroxybutanoyl-[acyl-carrier protein] + NADP+ <=> Acetoacetyl-[acp] + NADPH + H+ (R04533, EC 1.1.1.100). Catalysed by 3-oxoacyl-[acyl-carrier protein] reductase: fabG (CPR_1138), fabG (CPR_1893).
(3) (3R)-3-Hydroxybutanoyl-[acyl-carrier protein] <=> But-2-enoyl-[acyl-carrier protein]. (3R)-3-Hydroxybutanoyl-[acyl-carrier protein] <=> But-2-enoyl-[acyl-carrier protein] + H2O (R04428, EC 4.2.1.59). Catalysed by 3-hydroxyacyl-[acyl-carrier-protein] dehydratase: fabZ (CPR_1141).
(4) But-2-enoyl-[acyl-carrier protein] <=> Butyryl-[acp]. Butyryl-[acp] + NAD+ <=> But-2-enoyl-[acyl-carrier protein] + NADH + H+ (R04429, EC 1.3.1.9). Catalysed by enoyl-[acyl-carrier protein] reductase / trans-2-enoyl-CoA reductase (NAD+): CPR_2045.
(5) Butyryl-[acp] + Malonyl-[acyl-carrier protein] => 3-Oxohexanoyl-[acp]. Butyryl-[acp] + Malonyl-[acyl-carrier protein] <=> 3-Oxohexanoyl-[acp] + CO2 + Acyl-carrier protein (R04952, EC 2.3.1.179). Catalysed by 3-oxoacyl-[acyl-carrier-protein] synthase II: fabF.
(6) 3-Oxohexanoyl-[acp] <=> (3R)-3-Hydroxyhexanoyl-[acyl-carrier protein]. (3R)-3-Hydroxyhexanoyl-[acyl-carrier protein] + NADP+ <=> 3-Oxohexanoyl-[acp] + NADPH + H+ (R04953, EC 1.1.1.100). Catalysed by 3-oxoacyl-[acyl-carrier protein] reductase: fabG.
(7) (3R)-3-Hydroxyhexanoyl-[acyl-carrier protein] <=> trans-Hex-2-enoyl-[acp]. (3R)-3-Hydroxyhexanoyl-[acyl-carrier protein] <=> trans-Hex-2-enoyl-[acp] + H2O (R04954, EC 4.2.1.59). Catalysed by 3-hydroxyacyl-[acyl-carrier-protein] dehydratase: fabZ.
(8) trans-Hex-2-enoyl-[acp] <=> Hexanoyl-[acp]. Hexanoyl-[acp] + NAD+ <=> trans-Hex-2-enoyl-[acp] + NADH + H+ (R04955, EC 1.3.1.9). Catalysed by enoyl-[acyl-carrier protein] reductase / trans-2-enoyl-CoA reductase (NAD+): CPR_2045.
(9) Hexanoyl-[acp] + Malonyl-[acyl-carrier protein] => 3-Oxooctanoyl-[acp]. Hexanoyl-[acp] + Malonyl-[acyl-carrier protein] <=> 3-Oxooctanoyl-[acp] + CO2 + Acyl-carrier protein (R04957, EC 2.3.1.179). Catalysed by 3-oxoacyl-[acyl-carrier-protein] synthase II: fabF.
(10) 3-Oxooctanoyl-[acp] <=> (3R)-3-Hydroxyoctanoyl-[acyl-carrier protein]. (3R)-3-Hydroxyoctanoyl-[acyl-carrier protein] + NADP+ <=> 3-Oxooctanoyl-[acp] + NADPH + H+ (R04536, EC 1.1.1.100). Catalysed by 3-oxoacyl-[acyl-carrier protein] reductase: fabG.
(11) (3R)-3-Hydroxyoctanoyl-[acyl-carrier protein] <=> trans-Oct-2-enoyl-[acp]. (3R)-3-Hydroxyoctanoyl-[acyl-carrier protein] <=> trans-Oct-2-enoyl-[acp] + H2O (R04537, EC 4.2.1.59). Catalysed by 3-hydroxyacyl-[acyl-carrier-protein] dehydratase: fabZ.
(12) trans-Oct-2-enoyl-[acp] <=> Octanoyl-[acp]. Octanoyl-[acp] + NAD+ <=> trans-Oct-2-enoyl-[acp] + NADH + H+ (R04958, EC 1.3.1.9). Catalysed by enoyl-[acyl-carrier protein] reductase / trans-2-enoyl-CoA reductase (NAD+): CPR_2045.
(13) Octanoyl-[acp] + Malonyl-[acyl-carrier protein] => 3-Oxodecanoyl-[acp]. Octanoyl-[acp] + Malonyl-[acyl-carrier protein] <=> 3-Oxodecanoyl-[acp] + CO2 + Acyl-carrier protein (R04960, EC 2.3.1.179). Catalysed by 3-oxoacyl-[acyl-carrier-protein] synthase II: fabF.
(14) 3-Oxodecanoyl-[acp] <=> (3R)-3-Hydroxydecanoyl-[acyl-carrier protein]. (3R)-3-Hydroxydecanoyl-[acyl-carrier protein] + NADP+ <=> 3-Oxodecanoyl-[acp] + NADPH (R04534, EC 1.1.1.100). Catalysed by 3-oxoacyl-[acyl-carrier protein] reductase: fabG.
(15) (3R)-3-Hydroxydecanoyl-[acyl-carrier protein] <=> trans-Dec-2-enoyl-[acp]. (3R)-3-Hydroxydecanoyl-[acyl-carrier protein] <=> trans-Dec-2-enoyl-[acp] + H2O (R04535, EC 4.2.1.59). Catalysed by 3-hydroxyacyl-[acyl-carrier-protein] dehydratase: fabZ.
(16) trans-Dec-2-enoyl-[acp] <=> Decanoyl-[acp]. Decanoyl-[acp] + NAD+ <=> trans-Dec-2-enoyl-[acp] + NADH + H+ (R04961, EC 1.3.1.9). Catalysed by enoyl-[acyl-carrier protein] reductase / trans-2-enoyl-CoA reductase (NAD+): CPR_2045.
(17) Decanoyl-[acp] + Malonyl-[acyl-carrier protein] => 3-Oxododecanoyl-[acp]. Decanoyl-[acp] + Malonyl-[acyl-carrier protein] <=> 3-Oxododecanoyl-[acp] + CO2 + Acyl-carrier protein (R04963, EC 2.3.1.179). Catalysed by 3-oxoacyl-[acyl-carrier-protein] synthase II: fabF.
(18) 3-Oxododecanoyl-[acp] <=> (3R)-3-Hydroxydodecanoyl-[acyl-carrier protein]. (3R)-3-Hydroxydodecanoyl-[acyl-carrier protein] + NADP+ <=> 3-Oxododecanoyl-[acp] + NADPH + H+ (R04964, EC 1.1.1.100). Catalysed by 3-oxoacyl-[acyl-carrier protein] reductase: fabG.
(19) (3R)-3-Hydroxydodecanoyl-[acyl-carrier protein] <=> trans-Dodec-2-enoyl-[acp]. (3R)-3-Hydroxydodecanoyl-[acyl-carrier protein] <=> trans-Dodec-2-enoyl-[acp] + H2O (R04965, EC 4.2.1.59). Catalysed by 3-hydroxyacyl-[acyl-carrier-protein] dehydratase: fabZ.
(20) trans-Dodec-2-enoyl-[acp] <=> Dodecanoyl-[acyl-carrier protein]. Dodecanoyl-[acyl-carrier protein] + NAD+ <=> trans-Dodec-2-enoyl-[acp] + NADH + H+ (R04724, EC 1.3.1.9). Catalysed by enoyl-[acyl-carrier protein] reductase / trans-2-enoyl-CoA reductase (NAD+): CPR_2045.
(21) Dodecanoyl-[acyl-carrier protein] + Malonyl-[acyl-carrier protein] => 3-Oxotetradecanoyl-[acp]. Dodecanoyl-[acyl-carrier protein] + Malonyl-[acyl-carrier protein] <=> 3-Oxotetradecanoyl-[acp] + CO2 + Acyl-carrier protein (R04726, EC 2.3.1.179). Catalysed by 3-oxoacyl-[acyl-carrier-protein] synthase II: fabF.
(22) 3-Oxotetradecanoyl-[acp] <=> (3R)-3-Hydroxytetradecanoyl-[acyl-carrier protein]. (3R)-3-Hydroxytetradecanoyl-[acyl-carrier protein] + NADP+ <=> 3-Oxotetradecanoyl-[acp] + NADPH + H+ (R04566, EC 1.1.1.100). Catalysed by 3-oxoacyl-[acyl-carrier protein] reductase: fabG.
(23) (3R)-3-Hydroxytetradecanoyl-[acyl-carrier protein] <=> trans-Tetradec-2-enoyl-[acp]. (3R)-3-Hydroxytetradecanoyl-[acyl-carrier protein] <=> trans-Tetradec-2-enoyl-[acp] + H2O (R04568, EC 4.2.1.59). Catalysed by 3-hydroxyacyl-[acyl-carrier-protein] dehydratase: fabZ.
(24) trans-Tetradec-2-enoyl-[acp] <=> Tetradecanoyl-[acp]. Tetradecanoyl-[acp] + NAD+ <=> trans-Tetradec-2-enoyl-[acp] + NADH + H+ (R04966, EC 1.3.1.9). Catalysed by enoyl-[acyl-carrier protein] reductase / trans-2-enoyl-CoA reductase (NAD+): CPR_2045.
(25) Tetradecanoyl-[acp] + Malonyl-[acyl-carrier protein] => 3-Oxohexadecanoyl-[acp]. Tetradecanoyl-[acp] + Malonyl-[acyl-carrier protein] <=> 3-Oxohexadecanoyl-[acp] + CO2 + Acyl-carrier protein (R04968, EC 2.3.1.179). Catalysed by 3-oxoacyl-[acyl-carrier-protein] synthase II: fabF.
(26) 3-Oxohexadecanoyl-[acp] <=> (3R)-3-Hydroxypalmitoyl-[acyl-carrier protein]. (3R)-3-Hydroxypalmitoyl-[acyl-carrier protein] + NADP+ <=> 3-Oxohexadecanoyl-[acp] + NADPH + H+ (R04543, EC 1.1.1.100). Catalysed by 3-oxoacyl-[acyl-carrier protein] reductase: fabG.
(27) (3R)-3-Hydroxypalmitoyl-[acyl-carrier protein] <=> trans-Hexadec-2-enoyl-[acp]. (3R)-3-Hydroxypalmitoyl-[acyl-carrier protein] <=> trans-Hexadec-2-enoyl-[acp] + H2O (R04544, EC 4.2.1.59). Catalysed by 3-hydroxyacyl-[acyl-carrier-protein] dehydratase: fabZ.
(28) trans-Hexadec-2-enoyl-[acp] <=> Hexadecanoyl-[acp]. Hexadecanoyl-[acp] + NAD+ <=> trans-Hexadec-2-enoyl-[acp] + NADH + H+ (R04969, EC 1.3.1.9). Catalysed by enoyl-[acyl-carrier protein] reductase / trans-2-enoyl-CoA reductase (NAD+): CPR_2045.

## Fatty acid biosynthesis, initiation (module M00082, complete in this genome)
(1) Acetyl-CoA <=> Malonyl-CoA. ATP + Acetyl-CoA + HCO3- <=> ADP + Orthophosphate + Malonyl-CoA (R00742, EC 6.4.1.2). Catalysed by acetyl-CoA carboxylase, biotin carboxylase subunit: accC (CPR_1142); acetyl-CoA carboxylase carboxyl transferase subunit alpha: accA (CPR_1144); acetyl-CoA carboxylase carboxyl transferase subunit beta: accD (CPR_1143); acetyl-CoA carboxylase biotin carboxyl carrier protein: accB (CPR_1140).
(2) Malonyl-CoA => Malonyl-[acyl-carrier protein]. Malonyl-CoA + Acyl-carrier protein <=> CoA + Malonyl-[acyl-carrier protein] (R01626, EC 2.3.1.39). Catalysed by [acyl-carrier-protein] S-malonyltransferase: fabD (CPR_1137).
(3) From the substrate of step 1: Acetyl-CoA => Acetyl-[acyl-carrier protein]. Reaction R01624. No gene is listed for this step.
(4) Acetyl-[acyl-carrier protein] + Malonyl-[acyl-carrier protein] => Acetoacetyl-[acp]. Reaction R04355 (fabF), as in step 1 of module M00083.
Alternative to steps 3-4: Acetyl-CoA + Malonyl-[acyl-carrier protein] => Acetoacetyl-[acp]. Acetyl-CoA + Malonyl-[acyl-carrier protein] <=> Acetoacetyl-[acp] + CoA + CO2 (R10707, EC 2.3.1.180). Catalysed by 3-oxoacyl-[acyl-carrier-protein] synthase III: fabH (CPR_1136).

## Further reactions
Acyl-[acyl-carrier protein] + Malonyl-[acyl-carrier protein] => 3-Oxoacyl-[acyl-carrier protein]. Acyl-[acyl-carrier protein] + Malonyl-[acyl-carrier protein] <=> 3-Oxoacyl-[acyl-carrier protein] + CO2 + Acyl-carrier protein (R02768, EC 2.3.1.179). Catalysed by 3-oxoacyl-[acyl-carrier-protein] synthase II: fabF.
3-Oxoacyl-[acyl-carrier protein] <=> (3R)-3-Hydroxyacyl-[acyl-carrier protein]. (3R)-3-Hydroxyacyl-[acyl-carrier protein] + NADP+ <=> 3-Oxoacyl-[acyl-carrier protein] + NADPH + H+ (R02767, EC 1.1.1.100). Catalysed by 3-oxoacyl-[acyl-carrier protein] reductase: fabG.
(3R)-3-Hydroxyacyl-[acyl-carrier protein] <=> trans-2,3-Dehydroacyl-[acyl-carrier protein]. (3R)-3-Hydroxyacyl-[acyl-carrier protein] <=> trans-2,3-Dehydroacyl-[acyl-carrier protein] + H2O (R10208, EC 4.2.1.59). Catalysed by 3-hydroxyacyl-[acyl-carrier-protein] dehydratase: fabZ.
trans-2,3-Dehydroacyl-[acyl-carrier protein] <=> Acyl-[acyl-carrier protein]. Acyl-[acyl-carrier protein] + NAD+ <=> trans-2,3-Dehydroacyl-[acyl-carrier protein] + NADH + H+ (R01403, EC 1.3.1.9). Catalysed by enoyl-[acyl-carrier protein] reductase / trans-2-enoyl-CoA reductase (NAD+): CPR_2045.
Hexadecanoyl-[acp] + Malonyl-[acyl-carrier protein] => 3-Oxostearoyl-[acp]. Hexadecanoyl-[acp] + Malonyl-[acyl-carrier protein] <=> 3-Oxostearoyl-[acp] + Acyl-carrier protein + CO2 (R07762, EC 2.3.1.179). Catalysed by 3-oxoacyl-[acyl-carrier-protein] synthase II: fabF.
3-Oxostearoyl-[acp] <=> (3R)-3-Hydroxyoctadecanoyl-[acyl-carrier protein]. 3-Oxostearoyl-[acp] + NADPH + H+ <=> (3R)-3-Hydroxyoctadecanoyl-[acyl-carrier protein] + NADP+ (R07763, EC 1.1.1.100). Catalysed by 3-oxoacyl-[acyl-carrier protein] reductase: fabG.
(3R)-3-Hydroxyoctadecanoyl-[acyl-carrier protein] <=> (2E)-Octadecenoyl-[acp]. (3R)-3-Hydroxyoctadecanoyl-[acyl-carrier protein] <=> (2E)-Octadecenoyl-[acp] + H2O (R07764, EC 2.3.1.-, 4.2.1.-). Catalysed by 3-hydroxyacyl-[acyl-carrier-protein] dehydratase: fabZ.

## Other genes on the map
acpP (CPR_1691): acyl carrier protein [K02078]

## Compounds on the reference map, across all species
Acetyl-CoA; Malonyl-CoA; Palmitoyl-CoA; Acyl-[acyl-carrier protein]; Acyl-carrier protein; Hexadecanoic acid; Malonate; Long-chain fatty acid; 3-Oxoacyl-[acyl-carrier protein]; trans-2,3-Dehydroacyl-[acyl-carrier protein]; (9Z)-Octadecenoic acid; Oleoyl-[acyl-carrier protein]; Malonyl-[acyl-carrier protein]; (3R)-3-Hydroxyacyl-[acyl-carrier protein]; Octadecanoic acid; Decanoic acid; Dodecanoic acid; Long-chain acyl-CoA; Acetyl-[acyl-carrier protein]; Octadecanoyl-[acyl-carrier protein]; cis-Dec-3-enoyl-[acp]; But-2-enoyl-[acyl-carrier protein]; (3R)-3-Hydroxybutanoyl-[acyl-carrier protein]; (3R)-3-Hydroxydecanoyl-[acyl-carrier protein]; (3R)-3-Hydroxyoctanoyl-[acyl-carrier protein]; (3R)-3-Hydroxypalmitoyl-[acyl-carrier protein]; (3R)-3-Hydroxytetradecanoyl-[acyl-carrier protein]; Dodecanoyl-[acyl-carrier protein]; Acetoacetyl-[acp]; Butyryl-[acp]; 3-Oxohexanoyl-[acp]; (3R)-3-Hydroxyhexanoyl-[acyl-carrier protein]; trans-Hex-2-enoyl-[acp]; Hexanoyl-[acp]; 3-Oxooctanoyl-[acp]; trans-Oct-2-enoyl-[acp]; Octanoyl-[acp]; 3-Oxodecanoyl-[acp]; trans-Dec-2-enoyl-[acp]; Decanoyl-[acp]; 3-Oxododecanoyl-[acp]; (3R)-3-Hydroxydodecanoyl-[acyl-carrier protein]; trans-Dodec-2-enoyl-[acp]; 3-Oxotetradecanoyl-[acp]; trans-Tetradec-2-enoyl-[acp]; Tetradecanoyl-[acp]; 3-Oxohexadecanoyl-[acp]; trans-Hexadec-2-enoyl-[acp]; Hexadecanoyl-[acp]; Octanoic acid; Tetradecanoic acid; (9Z)-Hexadecenoic acid; 3-Oxostearoyl-[acp]; (3R)-3-Hydroxyoctadecanoyl-[acyl-carrier protein]; (2E)-Octadecenoyl-[acp]; Hexadecenoyl-[acyl-carrier protein]; Long-chain acyl-[acyl-carrier protein]; n-7 Unsaturated acyl-[acyl-carrier protein]

## Modules complete in this genome
Fatty acid biosynthesis, initiation (M00082)
Fatty acid biosynthesis, elongation (M00083)

## Related pathways
Fatty acid degradation; beta-Alanine metabolism; Glycerolipid metabolism; Glycerophospholipid metabolism; Pyruvate metabolism
